Citric Acid Cycle in an organism or community that the file does not name
Subsystem of T_maritima_iLJ478 (ankueken/network_reduction_by_balanced_complexes), a genome-scale metabolic model of an organism or community that the file does not name. It holds 13 reactions.
The model file names no subsystems; reactions are grouped by the subsystem or pathway that their identifiers have in BiGG, VMH, KEGG or MetaCyc, so a group may be only a fragment of its pathway.

1. Citrate synthase (CS), EC 2.3.3.1, 2.3.3.16, 2.3.3.3
   H2O + Acetyl-CoA + Oxaloacetate → Citrate + CoA + H+  (cytosol)

2. Aconitate hydratase (ACONT_f), EC 4.2.1.3
   Citrate → Isocitrate  (cytosol)

3. Isocitrate dehydrogenase (NADP) (ICDHyr_f), EC 1.1.1.42
   Isocitrate + NADP+ → CO2 + 2-Oxoglutarate + NADPH  (cytosol)

4. Isocitrate dehydrogenase (NADP) (ICDHyr_b), EC 1.1.1.42
   CO2 + 2-Oxoglutarate + NADPH → Isocitrate + NADP+  (cytosol)

5. Aconitate hydratase (ACONT_b), EC 4.2.1.3
   Isocitrate → Citrate  (cytosol)

6. Fumarase (FUM_f), EC 4.2.1.2
   Fumarate + H2O → L-Malate  (cytosol)

7. Malate dehydrogenase (MDH_f), EC 1.1.1.299, 1.1.1.37
   L-Malate + NAD+ → H+ + NADH + Oxaloacetate  (cytosol)

8. Malate dehydrogenase (MDH_b), EC 1.1.1.299, 1.1.1.37
   H+ + NADH + Oxaloacetate → L-Malate + NAD+  (cytosol)

9. Fumarase (FUM_b), EC 4.2.1.2
   L-Malate → Fumarate + H2O  (cytosol)

10. Succinate dehydrogenase (SUCD1_b), EC 1.3.5.1
   Fumarate + FADH2 → FAD + Succinate  (cytosol)

11. Succinyl-CoA synthetase (ADP-forming) (SUCOAS_f), EC 6.2.1.5
   ATP C10H12N5O13P3 + CoA + Succinate → ADP C10H12N5O10P2 + Succinyl-CoA + Phosphate  (cytosol)

12. Succinyl-CoA synthetase (ADP-forming) (SUCOAS_b), EC 6.2.1.5
   ADP C10H12N5O10P2 + Succinyl-CoA + Phosphate → ATP C10H12N5O13P3 + CoA + Succinate  (cytosol)

13. Succinate dehydrogenase (SUCD1_f), EC 1.3.5.1
   FAD + Succinate → Fumarate + FADH2  (cytosol)